Pathway: Biosynthesis of secondary metabolites - Xanthomonas hyacinthi (part 1 of 2)
KEGG pathway xhy01110
Organism: Xanthomonas hyacinthi (Prokaryotes > Bacteria > other Gammaproteobacteria > Xanthomonas)
Projected from a reference pathway through KEGG orthologs, so not all of it need apply to this organism.
Only part of this genome's gene assignments is listed here.
Class: Pathway map

## Valine/isoleucine biosynthesis, pyruvate => valine / 2-oxobutanoate => isoleucine (module M00019, complete in this genome)
Step 1: Pyruvate <=> (S)-2-Acetolactate. (S)-2-Acetolactate + CO2 <=> 2 Pyruvate (R00226, EC 2.2.1.6). Catalysed by acetolactate synthase I/II/III large subunit: FZ025_12910; acetolactate synthase II small subunit: FZ025_12905.
Step 2: (S)-2-Acetolactate <=> 3-Hydroxy-3-methyl-2-oxobutanoic acid (R05071, EC 1.1.1.86). Catalysed by ketol-acid reductoisomerase: ilvC (FZ025_12915).
Step 3: 3-Hydroxy-3-methyl-2-oxobutanoic acid <=> (R)-2,3-Dihydroxy-3-methylbutanoate. (R)-2,3-Dihydroxy-3-methylbutanoate + NADP+ <=> 3-Hydroxy-3-methyl-2-oxobutanoic acid + NADPH + H+ (R04440, EC 1.1.1.86). Catalysed by ketol-acid reductoisomerase: ilvC.
  Alternative to steps 2-3: (S)-2-Acetolactate => (R)-2,3-Dihydroxy-3-methylbutanoate. (R)-2,3-Dihydroxy-3-methylbutanoate + NADP+ <=> (S)-2-Acetolactate + NADPH + H+ (R04439, EC 1.1.1.86). Catalysed by ketol-acid reductoisomerase: ilvC.
Step 4: (R)-2,3-Dihydroxy-3-methylbutanoate <=> 3-Methyl-2-oxobutanoic acid. (R)-2,3-Dihydroxy-3-methylbutanoate <=> 3-Methyl-2-oxobutanoic acid + H2O (R04441, EC 4.2.1.9). Catalysed by dihydroxy-acid dehydratase: ilvD (FZ025_11050).
Step 5: 3-Methyl-2-oxobutanoic acid <=> L-Valine. L-Valine + 2-Oxoglutarate <=> 3-Methyl-2-oxobutanoic acid + L-Glutamate (R01214, EC 2.6.1.42). Catalysed by branched-chain amino acid aminotransferase: FZ025_14565.
Step 6: New starting compound: 2-Oxobutanoate <=> (S)-2-Aceto-2-hydroxybutanoate. Pyruvate + 2-Oxobutanoate <=> (S)-2-Aceto-2-hydroxybutanoate + CO2 (R08648, EC 2.2.1.6). Catalysed by acetolactate synthase I/II/III large subunit: FZ025_12910; acetolactate synthase II small subunit: FZ025_12905.
Step 7: (S)-2-Aceto-2-hydroxybutanoate <=> (R)-3-Hydroxy-3-methyl-2-oxopentanoate (R05069, EC 1.1.1.86). Catalysed by ketol-acid reductoisomerase: ilvC.
Step 8: (R)-3-Hydroxy-3-methyl-2-oxopentanoate <=> (R)-2,3-Dihydroxy-3-methylpentanoate. (R)-2,3-Dihydroxy-3-methylpentanoate + NADP+ <=> (R)-3-Hydroxy-3-methyl-2-oxopentanoate + NADPH + H+ (R05068, EC 1.1.1.86). Catalysed by ketol-acid reductoisomerase: ilvC.
Step 9: (R)-2,3-Dihydroxy-3-methylpentanoate <=> (S)-3-Methyl-2-oxopentanoic acid. (R)-2,3-Dihydroxy-3-methylpentanoate <=> (S)-3-Methyl-2-oxopentanoic acid + H2O (R05070, EC 4.2.1.9). Catalysed by dihydroxy-acid dehydratase: ilvD.
Step 10: (S)-3-Methyl-2-oxopentanoic acid <=> L-Isoleucine. L-Isoleucine + 2-Oxoglutarate <=> (S)-3-Methyl-2-oxopentanoic acid + L-Glutamate (R02199, EC 2.6.1.42). Catalysed by branched-chain amino acid aminotransferase: FZ025_14565.

## Histidine biosynthesis, PRPP => histidine (module M00026, complete in this genome)
Step 1: 5-Phospho-alpha-D-ribose 1-diphosphate <=> 1-(5-Phospho-D-ribosyl)-ATP. 1-(5-Phospho-D-ribosyl)-ATP + Diphosphate <=> ATP + 5-Phospho-alpha-D-ribose 1-diphosphate (R01071, EC 2.4.2.17). Catalysed by ATP phosphoribosyltransferase: FZ025_00300.
Step 2: 1-(5-Phospho-D-ribosyl)-ATP <=> Phosphoribosyl-AMP. Reaction R04035.
Step 3: Phosphoribosyl-AMP <=> 5-(5-Phospho-D-ribosylaminoformimino)-1-(5-phosphoribosyl)-imidazole-4-carboxamide. Reaction R04037.
Step 4: 5-(5-Phospho-D-ribosylaminoformimino)-1-(5-phosphoribosyl)-imidazole-4-carboxamide <=> N-(5'-Phospho-D-1'-ribulosylformimino)-5-amino-1-(5''-phospho-D-ribosyl)-4-imidazolecarboxamide (R04640, EC 5.3.1.16). Catalysed by phosphoribosylformimino-5-aminoimidazole carboxamide ribotide isomerase: hisA (FZ025_00275).
Step 5: N-(5'-Phospho-D-1'-ribulosylformimino)-5-amino-1-(5''-phospho-D-ribosyl)-4-imidazolecarboxamide <=> D-erythro-1-(Imidazol-4-yl)glycerol 3-phosphate. N-(5'-Phospho-D-1'-ribulosylformimino)-5-amino-1-(5''-phospho-D-ribosyl)-4-imidazolecarboxamide + L-Glutamine <=> D-erythro-1-(Imidazol-4-yl)glycerol 3-phosphate + 1-(5'-Phosphoribosyl)-5-amino-4-imidazolecarboxamide + L-Glutamate (R04558, EC 4.3.2.10). Catalysed by imidazole glycerol-phosphate synthase subunit HisF: hisF (FZ025_00270); imidazole glycerol-phosphate synthase subunit HisH: hisH (FZ025_00280).
Step 6: D-erythro-1-(Imidazol-4-yl)glycerol 3-phosphate <=> 3-(Imidazol-4-yl)-2-oxopropyl phosphate. D-erythro-1-(Imidazol-4-yl)glycerol 3-phosphate <=> 3-(Imidazol-4-yl)-2-oxopropyl phosphate + H2O (R03457, EC 4.2.1.19). Catalysed by imidazoleglycerol-phosphate dehydratase / histidinol-phosphatase: hisB (FZ025_00285).
Step 7: 3-(Imidazol-4-yl)-2-oxopropyl phosphate <=> L-Histidinol phosphate. L-Histidinol phosphate + 2-Oxoglutarate <=> 3-(Imidazol-4-yl)-2-oxopropyl phosphate + L-Glutamate (R03243, EC 2.6.1.9). Catalysed by histidinol-phosphate aminotransferase: FZ025_00290, FZ025_04930, FZ025_13080.
Step 8: L-Histidinol phosphate <=> L-Histidinol. L-Histidinol phosphate + H2O <=> L-Histidinol + Orthophosphate (R03013, EC 3.1.3.15). Catalysed by imidazoleglycerol-phosphate dehydratase / histidinol-phosphatase: hisB.
Step 9: L-Histidinol <=> L-Histidinal. L-Histidinol + NAD+ <=> L-Histidinal + NADH + H+ (R03012, EC 1.1.1.23). Catalysed by histidinol dehydrogenase: hisD (FZ025_00295).
Step 10: L-Histidinal <=> L-Histidine. L-Histidinal + H2O + NAD+ <=> L-Histidine + NADH + H+ (R01163, EC 1.1.1.23). Catalysed by histidinol dehydrogenase: hisD.

## Heme biosynthesis, plants and bacteria, glutamate => heme (module M00121, complete in this genome)
Step 1: L-Glutamate <=> L-Glutamyl-tRNA(Glu). tRNA(Glu) + L-Glutamate + ATP <=> L-Glutamyl-tRNA(Glu) + Diphosphate + AMP (R05578, EC 6.1.1.17). Catalysed by glutamyl-tRNA synthetase: gltX (FZ025_21325).
Step 2: L-Glutamyl-tRNA(Glu) <=> (S)-4-Amino-5-oxopentanoate. Reaction R04109.
Step 3: (S)-4-Amino-5-oxopentanoate <=> 5-Aminolevulinate. 5-Aminolevulinate <=> (S)-4-Amino-5-oxopentanoate (R02272, EC 5.4.3.8). Catalysed by glutamate-1-semialdehyde 2,1-aminomutase: hemL (FZ025_13095).
Step 4: 5-Aminolevulinate <=> Porphobilinogen. 2 5-Aminolevulinate <=> Porphobilinogen + 2 H2O (R00036, EC 4.2.1.24). Catalysed by porphobilinogen synthase: hemB (FZ025_10925).
Step 5: Porphobilinogen <=> Hydroxymethylbilane. 4 Porphobilinogen + H2O <=> Hydroxymethylbilane + 4 Ammonia (R00084, EC 2.5.1.61). Catalysed by hydroxymethylbilane synthase: hemC (FZ025_11910).
Step 6: Hydroxymethylbilane <=> Uroporphyrinogen III. Hydroxymethylbilane <=> Uroporphyrinogen III + H2O (R03165, EC 4.2.1.75). Catalysed by uroporphyrinogen-III synthase: FZ025_09060.
Step 7: Uroporphyrinogen III <=> Coproporphyrinogen III. Reaction R03197.
Step 8: Coproporphyrinogen III <=> Protoporphyrinogen IX. Coproporphyrinogen III + Oxygen <=> Protoporphyrinogen IX + 2 CO2 + 2 H2O (R03220, EC 1.3.3.3). Catalysed by coproporphyrinogen III oxidase: hemF (FZ025_10070). Alternatively: Coproporphyrinogen III + 2 S-Adenosyl-L-methionine <=> Protoporphyrinogen IX + 2 CO2 + 2 L-Methionine + 2 5'-Deoxyadenosine (R06895, EC 1.3.98.3). Catalysed by oxygen-independent coproporphyrinogen III oxidase: hemN (FZ025_01795).
Step 9: Protoporphyrinogen IX => Protoporphyrin. Protoporphyrinogen IX + 3 Acceptor <=> Protoporphyrin + 3 Reduced acceptor (R12605, EC 1.3.99.-). Catalysed by protoporphyrinogen IX oxidase: FZ025_15755.
Step 10: Protoporphyrin <=> Heme. Reaction R00310.

## Glyoxylate cycle (module M00012, complete in this genome)
Step 1: Acetyl-CoA + Oxaloacetate <=> Citrate. Citrate + CoA <=> Acetyl-CoA + H2O + Oxaloacetate (R00351, EC 2.3.3.1, 2.3.3.5). Catalysed by citrate synthase: FZ025_15120; 2-methylcitrate synthase: prpC (FZ025_15135).
Step 2: Citrate <=> cis-Aconitate. Citrate <=> cis-Aconitate + H2O (R01325, EC 4.2.1.3). Catalysed by aconitate hydratase 2 / 2-methylisocitrate dehydratase: acnB (FZ025_19010); aconitate hydratase A / 2-methylisocitrate dehydratase: acnA (FZ025_18995).
Step 3: cis-Aconitate <=> Isocitrate. Isocitrate <=> cis-Aconitate + H2O (R01900, EC 4.2.1.3). Catalysed by aconitate hydratase 2 / 2-methylisocitrate dehydratase: acnB; aconitate hydratase A / 2-methylisocitrate dehydratase: acnA.
Step 4: Isocitrate <=> Glyoxylate. Isocitrate <=> Succinate + Glyoxylate (R00479, EC 4.1.3.1). Catalysed by isocitrate/methylisocitrate lyase: aceA (FZ025_09880).
Step 5: Acetyl-CoA + Glyoxylate <=> (S)-Malate. (S)-Malate + CoA <=> Acetyl-CoA + H2O + Glyoxylate (R00472, EC 2.3.3.9). Catalysed by malate synthase: FZ025_09875.
Step 6: (S)-Malate <=> Oxaloacetate. (S)-Malate + NAD+ <=> Oxaloacetate + NADH + H+ (R00342, EC 1.1.1.37). Catalysed by malate dehydrogenase: FZ025_03705.

## Shikimate pathway, phosphoenolpyruvate + erythrose-4P => chorismate (module M00022, complete in this genome)
Step 1: Phosphoenolpyruvate + D-Erythrose 4-phosphate <=> 2-Dehydro-3-deoxy-D-arabino-heptonate 7-phosphate. Reaction R01826.
Step 2: 2-Dehydro-3-deoxy-D-arabino-heptonate 7-phosphate <=> 3-Dehydroquinate. 2-Dehydro-3-deoxy-D-arabino-heptonate 7-phosphate <=> 3-Dehydroquinate + Orthophosphate (R03083, EC 4.2.3.4). Catalysed by 3-dehydroquinate synthase: FZ025_03430.
Step 3: 3-Dehydroquinate <=> 3-Dehydroshikimate. 3-Dehydroquinate <=> 3-Dehydroshikimate + H2O (R03084, EC 4.2.1.10). Catalysed by 3-dehydroquinate dehydratase II: aroQ (FZ025_07340).
Step 4: 3-Dehydroshikimate <=> Shikimate. Shikimate + NADP+ <=> 3-Dehydroshikimate + NADPH + H+ (R02413, EC 1.1.1.25). Catalysed by shikimate dehydrogenase: aroE (FZ025_10945).
Step 5: Shikimate <=> Shikimate 3-phosphate. Reaction R02412.
Step 6: Shikimate 3-phosphate <=> 5-O-(1-Carboxyvinyl)-3-phosphoshikimate. Phosphoenolpyruvate + Shikimate 3-phosphate <=> Orthophosphate + 5-O-(1-Carboxyvinyl)-3-phosphoshikimate (R03460, EC 2.5.1.19). Catalysed by 3-phosphoshikimate 1-carboxyvinyltransferase: aroA (FZ025_01405).
Step 7: 5-O-(1-Carboxyvinyl)-3-phosphoshikimate <=> Chorismate. 5-O-(1-Carboxyvinyl)-3-phosphoshikimate <=> Chorismate + Orthophosphate (R01714, EC 4.2.3.5). Catalysed by chorismate synthase: aroC (FZ025_02710).

## Leucine biosynthesis, 2-oxoisovalerate => 2-oxoisocaproate (module M00432, complete in this genome)
Step 1: 3-Methyl-2-oxobutanoic acid + Acetyl-CoA <=> alpha-Isopropylmalate. alpha-Isopropylmalate + CoA <=> Acetyl-CoA + 3-Methyl-2-oxobutanoic acid + H2O (R01213, EC 2.3.3.13). Catalysed by 2-isopropylmalate synthase: FZ025_12890.
Step 2: alpha-Isopropylmalate <=> (2R,3S)-3-Isopropylmalate. alpha-Isopropylmalate <=> 2-Isopropylmaleate + H2O (R03968, EC 4.2.1.33). Catalysed by 3-isopropylmalate/(R)-2-methylmalate dehydratase large subunit: leuC (FZ025_12880); 3-isopropylmalate/(R)-2-methylmalate dehydratase small subunit: leuD (FZ025_12870). Then: (2R,3S)-3-Isopropylmalate <=> 2-Isopropylmaleate + H2O (R04001, EC 4.2.1.33). Catalysed by 3-isopropylmalate/(R)-2-methylmalate dehydratase large subunit: leuC; 3-isopropylmalate/(R)-2-methylmalate dehydratase small subunit: leuD.
Step 3: (2R,3S)-3-Isopropylmalate => 4-Methyl-2-oxopentanoate. (2R,3S)-3-Isopropylmalate + NAD+ <=> (2S)-2-Isopropyl-3-oxosuccinate + NADH + H+ (R04426, EC 1.1.1.85). Catalysed by 3-isopropylmalate dehydrogenase: leuB (FZ025_12865). Then: 4-Methyl-2-oxopentanoate + CO2 <=> (2S)-2-Isopropyl-3-oxosuccinate (R01652). Non-enzymatic.

## dTDP-L-Rha biosynthesis, Glc-1P => dTDP-L-Rha (module M00793, complete in this genome)
Step 1: D-Glucose 1-phosphate <=> dTDP-glucose. dTTP + D-Glucose 1-phosphate <=> Diphosphate + dTDP-glucose (R02328, EC 2.7.7.24). Catalysed by glucose-1-phosphate thymidylyltransferase: rfbA (FZ025_05525).
Step 2: dTDP-glucose <=> dTDP-4-oxo-6-deoxy-D-glucose. dTDP-glucose <=> dTDP-4-oxo-6-deoxy-D-glucose + H2O (R06513, EC 4.2.1.46). Catalysed by dTDP-glucose 4,6-dehydratase: rfbB (FZ025_05530).
Step 3: dTDP-4-oxo-6-deoxy-D-glucose <=> dTDP-4-dehydro-beta-L-rhamnose (R06514, EC 5.1.3.13). Catalysed by dTDP-4-dehydrorhamnose 3,5-epimerase: rfbC (FZ025_05520), rfbC (FZ025_14880).
Step 4: dTDP-4-dehydro-beta-L-rhamnose <=> dTDP-L-rhamnose. dTDP-L-rhamnose + NADP+ <=> dTDP-4-dehydro-beta-L-rhamnose + NADPH + H+ (R02777, EC 1.1.1.133). Catalysed by dTDP-4-dehydrorhamnose reductase: rfbD (FZ025_05515).

## Tryptophan biosynthesis, chorismate => tryptophan (module M00023, complete in this genome)
Step 1: Chorismate <=> Anthranilate. Reaction R00985 or R00986.
Step 2: Anthranilate <=> N-(5-Phospho-D-ribosyl)anthranilate. N-(5-Phospho-D-ribosyl)anthranilate + Diphosphate <=> Anthranilate + 5-Phospho-alpha-D-ribose 1-diphosphate (R01073, EC 2.4.2.18). Catalysed by anthranilate phosphoribosyltransferase: trpD (FZ025_07580).
Step 3: N-(5-Phospho-D-ribosyl)anthranilate <=> 1-(2-Carboxyphenylamino)-1-deoxy-D-ribulose 5-phosphate. Reaction R03509.
Step 4: 1-(2-Carboxyphenylamino)-1-deoxy-D-ribulose 5-phosphate <=> Indoleglycerol phosphate. 1-(2-Carboxyphenylamino)-1-deoxy-D-ribulose 5-phosphate <=> Indoleglycerol phosphate + CO2 + H2O (R03508, EC 4.1.1.48). Catalysed by indole-3-glycerol phosphate synthase: trpC (FZ025_07575).
Step 5: Indoleglycerol phosphate <=> L-Tryptophan. L-Serine + Indoleglycerol phosphate <=> L-Tryptophan + D-Glyceraldehyde 3-phosphate + H2O (R02722, EC 4.2.1.20). Catalysed by tryptophan synthase alpha chain: FZ025_02655; tryptophan synthase beta chain: trpB (FZ025_02665).

## Phenylalanine biosynthesis, chorismate => phenylpyruvate => phenylalanine (module M00024, complete in this genome)
Step 1: Chorismate <=> Prephenate (R01715, EC 5.4.99.5). Catalysed by chorismate mutase / prephenate dehydratase: pheA (FZ025_01415).
Step 2: Prephenate <=> Phenylpyruvate. Prephenate <=> Phenylpyruvate + H2O + CO2 (R01373, EC 4.2.1.51). Catalysed by chorismate mutase / prephenate dehydratase: pheA.
Step 3: Phenylpyruvate <=> L-Phenylalanine. L-Phenylalanine + 2-Oxoglutarate <=> Phenylpyruvate + L-Glutamate (R00694, EC 2.6.1.57, 2.6.1.9). Catalysed by histidinol-phosphate aminotransferase: FZ025_00290, FZ025_04930, FZ025_13080; aromatic-amino-acid transaminase: FZ025_07925.

## Pantothenate biosynthesis, valine/L-aspartate => pantothenate (module M00119, complete in this genome)
Step 1: L-Valine <=> 3-Methyl-2-oxobutanoic acid. Reaction R01214 (FZ025_14565), as in step 5 of module M00019.
Step 2: 3-Methyl-2-oxobutanoic acid <=> 2-Dehydropantoate. 5,10-Methylenetetrahydrofolate + 3-Methyl-2-oxobutanoic acid + H2O <=> Tetrahydrofolate + 2-Dehydropantoate (R01226, EC 2.1.2.11). Catalysed by 3-methyl-2-oxobutanoate hydroxymethyltransferase: panB (FZ025_00060).
Step 3: 2-Dehydropantoate <=> (R)-Pantoate. (R)-Pantoate + NADP+ <=> 2-Dehydropantoate + NADPH + H+ (R02472, EC 1.1.1.169). Catalysed by 2-dehydropantoate 2-reductase: panE (FZ025_10855).
Step 4: New starting compound: L-Aspartate <=> beta-Alanine. Reaction R00489.
Step 5: (R)-Pantoate + beta-Alanine <=> Pantothenate. Reaction R02473.

## C5 isoprenoid biosynthesis, non-mevalonate pathway (module M00096, partly present)
Step 1: D-Glyceraldehyde 3-phosphate + Pyruvate <=> 1-Deoxy-D-xylulose 5-phosphate. Pyruvate + D-Glyceraldehyde 3-phosphate <=> 1-Deoxy-D-xylulose 5-phosphate + CO2 (R05636, EC 2.2.1.7). Catalysed by 1-deoxy-D-xylulose-5-phosphate synthase: FZ025_16470.
Step 2: 1-Deoxy-D-xylulose 5-phosphate <=> 2-C-Methyl-D-erythritol 4-phosphate. 2-C-Methyl-D-erythritol 4-phosphate + NADP+ <=> 1-Deoxy-D-xylulose 5-phosphate + NADPH + H+ (R05688, EC 1.1.1.267). Catalysed by 1-deoxy-D-xylulose-5-phosphate reductoisomerase: FZ025_15805.
Step 3: 2-C-Methyl-D-erythritol 4-phosphate <=> 4-(Cytidine 5'-diphospho)-2-C-methyl-D-erythritol. 2-C-Methyl-D-erythritol 4-phosphate + CTP <=> 4-(Cytidine 5'-diphospho)-2-C-methyl-D-erythritol + Diphosphate (R05633, EC 2.7.7.60). Catalysed by 2-C-methyl-D-erythritol 4-phosphate cytidylyltransferase: FZ025_18180.
Step 4: 4-(Cytidine 5'-diphospho)-2-C-methyl-D-erythritol <=> 2-Phospho-4-(cytidine 5'-diphospho)-2-C-methyl-D-erythritol. 4-(Cytidine 5'-diphospho)-2-C-methyl-D-erythritol + ATP <=> 2-Phospho-4-(cytidine 5'-diphospho)-2-C-methyl-D-erythritol + ADP (R05634, EC 2.7.1.148). Catalysed by 4-diphosphocytidyl-2-C-methyl-D-erythritol kinase: ispE (FZ025_04005).
Step 5: 2-Phospho-4-(cytidine 5'-diphospho)-2-C-methyl-D-erythritol <=> 2-C-Methyl-D-erythritol 2,4-cyclodiphosphate. 2-Phospho-4-(cytidine 5'-diphospho)-2-C-methyl-D-erythritol <=> 2-C-Methyl-D-erythritol 2,4-cyclodiphosphate + CMP (R05637, EC 4.6.1.12). Catalysed by 2-C-methyl-D-erythritol 2,4-cyclodiphosphate synthase: FZ025_18185.
Step 6: 2-C-Methyl-D-erythritol 2,4-cyclodiphosphate <=> 1-Hydroxy-2-methyl-2-butenyl 4-diphosphate. 2-C-Methyl-D-erythritol 2,4-cyclodiphosphate + 2 Reduced ferredoxin <=> 1-Hydroxy-2-methyl-2-butenyl 4-diphosphate + H2O + 2 Oxidized ferredoxin (R08689, EC 1.17.7.1). Catalysed by (E)-4-hydroxy-3-methylbut-2-enyl-diphosphate synthase: ispG (FZ025_00395). Alternatively: 1-Hydroxy-2-methyl-2-butenyl 4-diphosphate + H2O + Oxidized flavodoxin <=> 2-C-Methyl-D-erythritol 2,4-cyclodiphosphate + Reduced flavodoxin (R10859, EC 1.17.7.3). Catalysed by (E)-4-hydroxy-3-methylbut-2-enyl-diphosphate synthase: ispG.
Step 7: 1-Hydroxy-2-methyl-2-butenyl 4-diphosphate <=> Isopentenyl diphosphate. 1-Hydroxy-2-methyl-2-butenyl 4-diphosphate + 2 Reduced ferredoxin + 2 H+ <=> Isopentenyl diphosphate + 2 Oxidized ferredoxin + H2O (R05884, EC 1.17.7.4). Catalysed by 4-hydroxy-3-methylbut-2-en-1-yl diphosphate reductase: ispH (FZ025_21585).
Step 8: Isopentenyl diphosphate <=> Dimethylallyl diphosphate. Reaction R01123.

## Siroheme biosynthesis, glutamyl-tRNA => siroheme (module M00846, partly present)
Step 1: L-Glutamyl-tRNA(Glu) <=> (S)-4-Amino-5-oxopentanoate. Reaction R04109.
Step 2: (S)-4-Amino-5-oxopentanoate <=> 5-Aminolevulinate. Reaction R02272 (hemL), as in step 3 of module M00121.
Step 3: 5-Aminolevulinate <=> Porphobilinogen. Reaction R00036 (hemB), as in step 4 of module M00121.
Step 4: Porphobilinogen <=> Hydroxymethylbilane. Reaction R00084 (hemC), as in step 5 of module M00121.
Step 5: Hydroxymethylbilane <=> Uroporphyrinogen III. Reaction R03165 (FZ025_09060), as in step 6 of module M00121.
Step 6: Uroporphyrinogen III <=> Precorrin 2. 2 S-Adenosyl-L-methionine + Uroporphyrinogen III <=> 2 S-Adenosyl-L-homocysteine + Precorrin 2 (R03194, EC 2.1.1.107). Catalysed by uroporphyrin-III C-methyltransferase / precorrin-2 dehydrogenase / sirohydrochlorin ferrochelatase: cobA (FZ025_14350); uroporphyrin-III C-methyltransferase: cobA (FZ025_11840).
Step 7: Precorrin 2 <=> Sirohydrochlorin. Precorrin 2 + NAD+ <=> Sirohydrochlorin + NADH + H+ (R03947, EC 1.3.1.76). Catalysed by uroporphyrin-III C-methyltransferase / precorrin-2 dehydrogenase / sirohydrochlorin ferrochelatase: cobA.
Step 8: Sirohydrochlorin <=> Siroheme. Siroheme + 2 H+ <=> Fe2+ + Sirohydrochlorin (R02864, EC 4.99.1.4). Catalysed by uroporphyrin-III C-methyltransferase / precorrin-2 dehydrogenase / sirohydrochlorin ferrochelatase: cobA.

## Ubiquinone biosynthesis, prokaryotes, chorismate (+ polyprenyl-PP) => ubiquinol (module M00117, partly present)
Step 1: Chorismate <=> 4-Hydroxybenzoate. Reaction R01302.
Step 2: 4-Hydroxybenzoate + all-trans-Polyprenyl diphosphate <=> 4-Hydroxy-3-polyprenylbenzoate. Reaction R05000.
Step 3: 4-Hydroxy-3-polyprenylbenzoate <=> 2-Polyprenylphenol. Reaction R04985.
Step 4: 2-Polyprenylphenol <=> 2-Polyprenyl-6-hydroxyphenol. Reaction R08768.
Step 5: 2-Polyprenyl-6-hydroxyphenol <=> 2-Polyprenyl-6-methoxyphenol. 2-Polyprenyl-6-hydroxyphenol + S-Adenosyl-L-methionine <=> 2-Polyprenyl-6-methoxyphenol + S-Adenosyl-L-homocysteine (R08769, EC 2.1.1.222). Catalysed by 2-polyprenyl-6-hydroxyphenyl methylase / 3-demethylubiquinone-9 3-methyltransferase: ubiG (FZ025_17010).
Step 6: 2-Polyprenyl-6-methoxyphenol <=> 2-Methoxy-6-all-trans-polyprenyl-1,4-benzoquinol. 2-Polyprenyl-6-methoxyphenol + Oxygen <=> 2-Methoxy-6-all-trans-polyprenyl-1,4-benzoquinol + H2O (R12658, EC 1.14.13.-). Catalysed by 2-octaprenyl-6-methoxyphenol hydroxylase: ubiH (FZ025_05010).
Step 7: 2-Methoxy-6-all-trans-polyprenyl-1,4-benzoquinol <=> 5-Methoxy-2-methyl-3-(all-trans-polyprenyl)benzene-1,4-diol. S-Adenosyl-L-methionine + 2-Methoxy-6-all-trans-polyprenyl-1,4-benzoquinol <=> S-Adenosyl-L-homocysteine + 5-Methoxy-2-methyl-3-(all-trans-polyprenyl)benzene-1,4-diol (R09737, EC 2.1.1.201). Catalysed by demethylmenaquinone methyltransferase / 2-methoxy-6-polyprenyl-1,4-benzoquinol methylase: ubiE (FZ025_12015).
Step 8: 5-Methoxy-2-methyl-3-(all-trans-polyprenyl)benzene-1,4-diol <=> 3-Demethylubiquinol. 5-Methoxy-2-methyl-3-(all-trans-polyprenyl)benzene-1,4-diol + Reduced acceptor + Oxygen <=> 3-Demethylubiquinol + Acceptor + H2O (R12067, EC 1.14.99.60). Catalysed by 3-demethoxyubiquinol 3-hydroxylase: coq7 (FZ025_07540).
Step 9: 3-Demethylubiquinol <=> Ubiquinol. S-Adenosyl-L-methionine + 3-Demethylubiquinol <=> S-Adenosyl-L-homocysteine + Ubiquinol (R12657, EC 2.1.1.64). Catalysed by 2-polyprenyl-6-hydroxyphenyl methylase / 3-demethylubiquinone-9 3-methyltransferase: ubiG.

## Ornithine-ammonia cycle (module M00978, partly present)
Step 1: Ammonia <=> L-Glutamine. ATP + L-Glutamate + Ammonia <=> ADP + Orthophosphate + L-Glutamine (R00253, EC 6.3.1.2). Catalysed by glutamine synthetase: FZ025_00940, FZ025_00950, glnA (FZ025_09135).
Step 2: L-Glutamine <=> Carbamoyl phosphate. 2 ATP + L-Glutamine + HCO3- + H2O <=> 2 ADP + Orthophosphate + L-Glutamate + Carbamoyl phosphate (R00575, EC 6.3.5.5). Catalysed by carbamoyl-phosphate synthase large subunit: carB (FZ025_18925); carbamoyl-phosphate synthase small subunit: carA (FZ025_18915).
Step 3: Carbamoyl phosphate <=> L-Citrulline. Reaction R01398.
Step 4: L-Citrulline <=> N-(L-Arginino)succinate. ATP + L-Citrulline + L-Aspartate <=> AMP + Diphosphate + N-(L-Arginino)succinate (R01954, EC 6.3.4.5). Catalysed by argininosuccinate synthase: FZ025_17110.
Step 5: N-(L-Arginino)succinate <=> L-Arginine. N-(L-Arginino)succinate <=> Fumarate + L-Arginine (R01086, EC 4.3.2.1). Catalysed by argininosuccinate lyase: argH (FZ025_17140).
Step 6: L-Arginine <=> CO2 + Ammonia. L-Arginine + 2 H2O <=> L-Ornithine + CO2 + 2 Ammonia (R13308, EC 3.5.3.27). Catalysed by arginine dihydrolase: FZ025_16770.

## Threonine biosynthesis, aspartate => homoserine => threonine (module M00018, partly present)
Step 1: L-Aspartate <=> 4-Phospho-L-aspartate. ATP + L-Aspartate <=> ADP + 4-Phospho-L-aspartate (R00480, EC 2.7.2.4). Catalysed by bifunctional aspartokinase / homoserine dehydrogenase 1: thrA (FZ025_00340); bifunctional diaminopimelate decarboxylase / aspartate kinase: FZ025_02790.
Step 2: 4-Phospho-L-aspartate <=> L-Aspartate 4-semialdehyde. Reaction R02291.
Step 3: L-Aspartate 4-semialdehyde <=> L-Homoserine. L-Homoserine + NAD+ <=> L-Aspartate 4-semialdehyde + NADH + H+ (R01773, EC 1.1.1.3). Catalysed by bifunctional aspartokinase / homoserine dehydrogenase 1: thrA. Alternatively: L-Homoserine + NADP+ <=> L-Aspartate 4-semialdehyde + NADPH + H+ (R01775, EC 1.1.1.3). Catalysed by bifunctional aspartokinase / homoserine dehydrogenase 1: thrA.
Step 4: L-Homoserine <=> O-Phospho-L-homoserine. Reaction R01771.
Step 5: O-Phospho-L-homoserine <=> L-Threonine. O-Phospho-L-homoserine + H2O <=> L-Threonine + Orthophosphate (R01466, EC 4.2.3.1). Catalysed by threonine synthase: thrC (FZ025_00325).

## Trehalose biosynthesis, D-glucose-1P => trehalose (module M00565, partly present)
Step 1: D-Glucose 1-phosphate <=> ADP-glucose. Reaction R00948.
Step 2: ADP-glucose <=> Amylose. ADP-glucose + Amylose <=> ADP + Amylose (R02421, EC 2.4.1.21). Catalysed by starch synthase: glgA (FZ025_11875).
Step 3: Amylose <=> Starch. Reaction R02110.
Step 4: Starch <=> Maltodextrin. Starch + n H2O <=> (n+1) Maltodextrin (R11261, EC 3.2.1.68). Catalysed by isoamylase: glgX (FZ025_11845).
Step 5: Maltodextrin <=> 1-alpha-D-[(1->4)-alpha-D-Glucosyl](n-1)-alpha-D-glucopyranoside (R01824, EC 5.4.99.15). Catalysed by (1->4)-alpha-D-glucan 1-alpha-D-glucosylmutase: treY (FZ025_11855).
Step 6: 1-alpha-D-[(1->4)-alpha-D-Glucosyl](n-1)-alpha-D-glucopyranoside <=> alpha,alpha-Trehalose. 1-alpha-D-[(1->4)-alpha-D-Glucosyl](n-1)-alpha-D-glucopyranoside + H2O <=> alpha,alpha-Trehalose + Maltodextrin (R11256, EC 3.2.1.141). Catalysed by maltooligosyltrehalose trehalohydrolase: treZ (FZ025_11865).

## C10-C20 isoprenoid biosynthesis, bacteria (module M00364, partly present)
Step 1: Dimethylallyl diphosphate + Isopentenyl diphosphate <=> Geranyl diphosphate. Dimethylallyl diphosphate + Isopentenyl diphosphate <=> Diphosphate + Geranyl diphosphate (R01658, EC 2.5.1.1). Catalysed by farnesyl diphosphate synthase: FZ025_20630.
Step 2: Geranyl diphosphate + Isopentenyl diphosphate <=> trans,trans-Farnesyl diphosphate. Geranyl diphosphate + Isopentenyl diphosphate <=> Diphosphate + trans,trans-Farnesyl diphosphate (R02003, EC 2.5.1.10). Catalysed by farnesyl diphosphate synthase: FZ025_20630.
Step 3: trans,trans-Farnesyl diphosphate + Isopentenyl diphosphate <=> Geranylgeranyl diphosphate. Reaction R02061.

## Further reactions
  3-Oxo-OPC8-CoA <=> OPC6-CoA. OPC6-CoA + Acetyl-CoA <=> CoA + 3-Oxo-OPC8-CoA (R07891, EC 2.3.1.16). Catalysed by acetyl-CoA acyltransferase: FZ025_18650.
  3-Oxo-OPC6-CoA <=> OPC4-CoA. OPC4-CoA + Acetyl-CoA <=> CoA + 3-Oxo-OPC6-CoA (R07895, EC 2.3.1.16). Catalysed by acetyl-CoA acyltransferase: FZ025_18650.
  3-Oxo-OPC4-CoA <=> (+)-7-Isojasmonic acid CoA. (+)-7-Isojasmonic acid CoA + Acetyl-CoA <=> CoA + 3-Oxo-OPC4-CoA (R07899, EC 2.3.1.16). Catalysed by acetyl-CoA acyltransferase: FZ025_18650.
  Acetyl-CoA <=> Acetoacetyl-CoA. 2 Acetyl-CoA <=> CoA + Acetoacetyl-CoA (R00238, EC 2.3.1.16, 2.3.1.9). Catalysed by acetyl-CoA C-acetyltransferase: FZ025_09075, FZ025_21155; acetyl-CoA acyltransferase: FZ025_18650.
  Hydrogen peroxide <=> Oxygen. 2 Hydrogen peroxide <=> Oxygen + 2 H2O (R00009, EC 1.11.1.6). Catalysed by catalase: FZ025_09765, FZ025_10970.
  Hydroxypyruvate <=> D-Glycerate. D-Glycerate + NAD+ <=> Hydroxypyruvate + NADH + H+ (R01388, EC 1.1.1.81). Catalysed by glyoxylate/hydroxypyruvate/2-ketogluconate reductase: FZ025_02705.
  Hydroxypyruvate <=> D-Glycerate. D-Glycerate + NADP+ <=> Hydroxypyruvate + NADPH + H+ (R01392, EC 1.1.1.79, 1.1.1.81). Catalysed by glyoxylate/hydroxypyruvate/2-ketogluconate reductase: FZ025_02705.
  Glycine <=> Ammonia. Glycine + Tetrahydrofolate + NAD+ <=> 5,10-Methylenetetrahydrofolate + Ammonia + CO2 + NADH + H+ (R01221, EC 1.4.1.27). Catalysed by glycine cleavage system P protein (glycine dehydrogenase): gcvP (FZ025_04425); dihydrolipoyl dehydrogenase: lpdA (FZ025_06050), lpdA (FZ025_17760); glycine cleavage system T protein (aminomethyltransferase): gcvT (FZ025_15325); glycine cleavage system H protein: gcvH (FZ025_15330).
  GTP <=> 2,5-Diamino-6-(5-phospho-D-ribosylamino)pyrimidin-4(3H)-one. GTP + 4 H2O <=> Formate + 2,5-Diamino-6-(5-phospho-D-ribosylamino)pyrimidin-4(3H)-one + 2 Orthophosphate (R00425, EC 3.5.4.25). Catalysed by GTP cyclohydrolase II: ribA (FZ025_06470).
  2,5-Diamino-6-(5-phospho-D-ribosylamino)pyrimidin-4(3H)-one <=> 5-Amino-6-(5'-phosphoribosylamino)uracil. 2,5-Diamino-6-(5-phospho-D-ribosylamino)pyrimidin-4(3H)-one + H2O <=> 5-Amino-6-(5'-phosphoribosylamino)uracil + Ammonia (R03459, EC 3.5.4.26). Catalysed by diaminohydroxyphosphoribosylaminopyrimidine deaminase / 5-amino-6-(5-phosphoribosylamino)uracil reductase: ribD (FZ025_13680).
  5-Amino-6-(5'-phosphoribosylamino)uracil <=> 5-Amino-6-(5'-phospho-D-ribitylamino)uracil. 5-Amino-6-(5'-phospho-D-ribitylamino)uracil + NADP+ <=> 5-Amino-6-(5'-phosphoribosylamino)uracil + NADPH + H+ (R03458, EC 1.1.1.193). Catalysed by diaminohydroxyphosphoribosylaminopyrimidine deaminase / 5-amino-6-(5-phosphoribosylamino)uracil reductase: ribD.
  Riboflavin <=> FMN. ATP + Riboflavin <=> ADP + FMN (R00549, EC 2.7.1.26). Catalysed by riboflavin kinase / FMN adenylyltransferase: FZ025_21600.
  FMN <=> FAD. ATP + FMN <=> Diphosphate + FAD (R00161, EC 2.7.7.2). Catalysed by riboflavin kinase / FMN adenylyltransferase: FZ025_21600.
  Demethylmenaquinol <=> Menaquinol. Demethylmenaquinol + S-Adenosyl-L-methionine <=> Menaquinol + S-Adenosyl-L-homocysteine (R09736, EC 2.1.1.163). Catalysed by demethylmenaquinone methyltransferase / 2-methoxy-6-polyprenyl-1,4-benzoquinol methylase: ubiE.
  D-Fructose 6-phosphate <=> D-Mannose 6-phosphate. D-Mannose 6-phosphate <=> D-Fructose 6-phosphate (R00772, EC 5.3.1.8). Catalysed by mannose-1-phosphate guanylyltransferase / mannose-6-phosphate isomerase: FZ025_05510.
  D-Mannose 1-phosphate <=> GDP-mannose. GTP + D-Mannose 1-phosphate <=> Diphosphate + GDP-mannose (R00885, EC 2.7.7.13). Catalysed by mannose-1-phosphate guanylyltransferase / mannose-6-phosphate isomerase: FZ025_05510.
  Anthraniloyl-CoA <=> 2-Methylquinolin-4-ol. Anthraniloyl-CoA + 2 Malonyl-CoA <=> 2-Methylquinolin-4-ol + 3 CO2 + 3 CoA (R12049, EC 2.3.1.-). Catalysed by acyl carrier protein: FZ025_10120.
  Indoleglycerol phosphate <=> Indole. Indoleglycerol phosphate <=> Indole + D-Glyceraldehyde 3-phosphate (R02340, EC 4.2.1.20). Catalysed by tryptophan synthase alpha chain: FZ025_02655; tryptophan synthase beta chain: trpB.
